One subsystem of Lactobacillus agilis strain UMNLA5 (Tjmoutinho/Lactobacillus), a genome-scale metabolic model of Ligilactobacillus agilis: 7 reactions and 9 genes.
The model file names no subsystems; reactions are grouped by the subsystem or pathway that their identifiers have in BiGG, VMH, KEGG or MetaCyc, so a group may be only a fragment of its pathway.

1. (R)-Lactate:ferricytochrome-c 2-oxidoreductase, EC 1.1.2.4
   2 Cytochrome c3+ + D-Lactate <-> Pyruvate + 2 H+ + 2 Cytochrome c2+  (cytosol)
   Genes: 1601_._10_._peg_._1305 or 1601_._10_._peg_._1589

2. (R)-Lactate:NAD+ oxidoreductase, EC 1.1.1.28
   NAD + D-Lactate <-> NADH + Pyruvate + H+  (cytosol)
   Genes: (1601_._10_._peg_._1305 or 1601_._10_._peg_._1589) or (1601_._10_._peg_._1305 or 1601_._10_._peg_._1589)

3. (S)-Lactate:ferricytochrome-c 2-oxidoreductase, EC 1.1.2.3
   2 Cytochrome c3+ + L-Lactate <-> Pyruvate + 2 H+ + 2 Cytochrome c2+  (cytosol)
   Genes: 1601_._10_._peg_._1919 or 1601_._10_._peg_._67

4. Acetyl-CoA:formate C-acetyltransferase, EC 2.3.1.54
   Acetyl-CoA + Formate <-> CoA + Pyruvate  (cytosol)
   Genes: 1601_._10_._peg_._1151 or 1601_._10_._peg_._1152

5. oxaloacetate carboxy-lyase (pyruvate-forming), EC 1.1.1.38, 1.1.1.40, 4.1.1.112
   Oxaloacetate + H+ -> CO2 + Pyruvate  (cytosol)
   Genes: 1601_._10_._peg_._1820

6. (S)-malate:NAD+ oxidoreductase (decarboxylating), EC 1.1.1.38, 1.1.1.39
   NAD + L-Malate -> NADH + CO2 + Pyruvate  (cytosol)
   Genes: 1601_._10_._peg_._1649

7. (S)-lactate acetaldehyde-lyase (formate-forming), EC 4.1.2.36
   L-Lactate <-> Formate + Acetaldehyde  (cytosol)
   Genes: 1601_._10_._peg_._855

Subsystem: Pyruvate metabolism